Glycolysis / Gluconeogenesis in Mycobacterium tuberculosis (strain CCDC5079)
Subsystem of Path2Models BMID000000142638, a genome-scale metabolic model of Mycobacterium tuberculosis (strain CCDC5079). It holds 37 reactions and 42 genes.
The model assigns no subsystems; reactions are grouped by the KEGG pathway of their KEGG reaction, so a group may be only a fragment of its pathway. Arrows are two-way because the pipeline did not curate directions.

1. D-fructose-1,6-bisphosphate D-glyceraldehyde-3-phosphate-lyase (glycerone-phosphate-forming) (MNXR2184_i), EC 4.1.2.13
   D-fructofuranose 1,6-bisphosphate(4-) <-> D-glyceraldehyde 3-phosphate + glycerone phosphate  (intracellular)
   Genes: CCDC5079_0339
   KEGG R01068, R01070

2. D-glyceraldehyde-3-phosphate:NAD+ oxidoreductase (phosphorylating) (MNXR2549_i), EC 1.2.1.12, 1.2.1.13, 1.2.1.59
   H(+) + NADH(2-) + 3-phosphonato-D-glyceroyl phosphate(4-) <-> D-glyceraldehyde 3-phosphate + NAD(+) + phosphate  (intracellular)
   Genes: CCDC5079_1333
   KEGG R01061

3. D-glyceraldehyde-3-phosphate aldose-ketose-isomerase (MNXR5115_i), EC 5.3.1.1
   glycerone phosphate <-> D-glyceraldehyde 3-phosphate  (intracellular)
   Genes: CCDC5079_1335
   KEGG R01015

4. D-glyceraldehyde-3-phosphate:NADP+ oxidoreductase (phosphorylating) (MNXR2550_i), EC 1.2.1.13, 1.2.1.59
   H(+) + 3-phosphonato-D-glyceroyl phosphate(4-) + NADPH <-> NADP(+) + D-glyceraldehyde 3-phosphate + phosphate  (intracellular)
   Genes: CCDC5079_1333
   KEGG R01063

5. Ethanol:NADP+ oxidoreductase (MNXR649_i), EC 1.1.1.1, 1.1.1.184, 1.1.1.191, 1.1.1.2, 1.1.1.21, 1.1.1.215, 1.1.1.263, 1.1.1.265, 1.1.1.283, 1.1.1.71, 1.1.1.72, 1.1.1.79, 1.1.1.91
   H(+) + NADPH + acetaldehyde <-> ethanol + NADP(+)  (intracellular)
   Genes: CCDC5079_0704 or CCDC5079_1719 or CCDC5079_2842
   KEGG R00746

6. ethanol:NAD+ oxidoreductase (MNXR648_i), EC 1.1.1.1, 1.1.1.6, 1.1.1.71, 1.1.1.78
   H(+) + NADH(2-) + acetaldehyde <-> ethanol + NAD(+)  (intracellular)
   Genes: CCDC5079_0704 or CCDC5079_1719 or CCDC5079_2842
   KEGG R00754

7. ethanol:cytochrome c oxidoreductase (MNXR59803_i), EC 1.1.2.8
   2 H(+) + 2 ferrocytochrome c + acetaldehyde <-> 2 ferricytochrome c + ethanol  (intracellular)
   Genes: CCDC5079_0704 or CCDC5079_1719 or CCDC5079_2842
   KEGG R05198

8. ethanol:cytochrome c oxidoreductase (MNXR61040_i), EC 1.1.2.7
   2 H(+) + 2 a reduced cytochrome cL + acetaldehyde <-> ethanol + 2 Cytochrome cL  (intracellular)
   Genes: CCDC5079_0704 or CCDC5079_1719 or CCDC5079_2842
   KEGG R09127

9. enzyme N6-(dihydrolipoyl)lysine:NAD+ oxidoreductase (MNXR60456_i), EC 1.8.1.4
   H(+) + NADH(2-) + Enzyme N6-(lipoyl)lysine <-> dihydrolipoylprotein + NAD(+)  (intracellular)
   Genes: CCDC5079_0434 or CCDC5079_0735 or CCDC5079_3051 or CCDC5079_2050 or CCDC5079_2264 or CCDC5079_2265 or CCDC5079_0778 or CCDC5079_2078 or CCDC5079_2299 or CCDC5079_2300 or CCDC5079_2301
   KEGG R07618

10. acetyl-CoA:enzyme N6-(dihydrolipoyl)lysine S-acetyltransferase (MNXR15075_i), EC 2.3.1.12
   dihydrolipoylprotein + acetyl-CoA(4-) <-> CoA + [Dihydrolipoyllysine-residue acetyltransferase] S-acetyldihydrolipoyllysine  (intracellular)
   Genes: CCDC5079_2299 or CCDC5079_0434 or CCDC5079_0735 or CCDC5079_0778 or CCDC5079_2078 or CCDC5079_2300 or CCDC5079_2301 or CCDC5079_3051
   KEGG R02569

11. R03270 (MNXR59470_i), EC 1.2.4.1
   H(+) + [Dihydrolipoyllysine-residue acetyltransferase] S-acetyldihydrolipoyllysine + Thiamine diphosphate <-> 2-Hydroxyethyl-ThPP + Enzyme N6-(lipoyl)lysine  (intracellular)
   Genes: CCDC5079_0778 or CCDC5079_2078 or CCDC5079_2300 or CCDC5079_2301 or CCDC5079_0434 or CCDC5079_0735 or CCDC5079_2299 or CCDC5079_3051
   KEGG R03270

12. pyruvate:thiamin diphosphate acetaldehydetransferase (decarboxylating) (MNXR59103_i), EC 1.2.4.1, 2.2.1.6, 4.1.1.1
   H(+) + H(+) + pyruvate + Thiamine diphosphate <-> CO(2) + 2-Hydroxyethyl-ThPP  (intracellular)
   Genes: CCDC5079_0778 or CCDC5079_2078 or CCDC5079_2300 or CCDC5079_2301 or CCDC5079_1678 or CCDC5079_2757 or CCDC5079_2758 or CCDC5079_3212 or CCDC5079_3247 or CCDC5079_0434 or CCDC5079_0735 or CCDC5079_2299 or CCDC5079_3051
   KEGG R00014

13. GTP:oxaloacetate carboxy-lyase (adding GTP;phosphoenolpyruvate-forming) (MNXR55831_i), EC 4.1.1.32
   H(+) + oxaloacetate + GTP <-> CO(2) + GDP(2-) + phosphoenolpyruvate  (intracellular)
   Genes: CCDC5079_0196
   KEGG R00431

14. ITP:oxaloacetate carboxy-lyase (adding ITP; phosphoenolpyruvate-forming) (MNXR57656_i), EC 4.1.1.32, 4.1.1.49
   H(+) + CO(2) + phosphoenolpyruvate + IDP <-> ITP(3-) + oxaloacetate  (intracellular)
   Genes: CCDC5079_0196
   KEGG R00726

15. ATP:oxaloacetate carboxy-lyase (transphosphorylating;phosphoenolpyruvate-forming) (MNXR4383_i), EC 4.1.1.49
   CO(2) + ADP + phosphoenolpyruvate <-> ATP + oxaloacetate  (intracellular)
   Genes: CCDC5079_0196
   KEGG R00341

16. pyruvate:ferredoxin 2-oxidoreductase (CoA-acetylating) (MNXR56605_i), EC 1.2.7.-, 1.2.7.1
   H(+) + CO(2) + reduced ferredoxin + acetyl-CoA(4-) <-> CoA + oxidized ferredoxin + pyruvate  (intracellular)
   Genes: CCDC5079_0434 or CCDC5079_0735 or CCDC5079_0778 or CCDC5079_2078 or CCDC5079_2299 or CCDC5079_2300 or CCDC5079_2301 or CCDC5079_3051
   KEGG R01196

17. ATP:pyruvate 2-O-phosphotransferase (MNXR4545_i), EC 2.7.1.40
   pyruvate + ATP <-> H(+) + ADP + phosphoenolpyruvate  (intracellular)
   Genes: CCDC5079_1494 or CCDC5079_2258
   KEGG R00200

18. 2-phospho-D-glycerate hydro-lyase (phosphoenolpyruvate-forming) (MNXR1898_i), EC 4.2.1.11
   H2O + phosphoenolpyruvate <-> 2-phospho-D-glycerate  (intracellular)
   Genes: CCDC5079_0946
   KEGG R00658

19. 2-Phospho-D-glycerate 2,3-phosphomutase (MNXR4195_i), EC 5.4.2.1, 5.4.2.4
   3-phospho-D-glycerate <-> 2-phospho-D-glycerate  (intracellular)
   Genes: CCDC5079_0458 or CCDC5079_2065 or CCDC5079_2237 or CCDC5079_2966 or CCDC5079_3567
   KEGG R01518

20. (S)-Lactate:NAD+ oxidoreductase (MNXR3215_i), EC 1.1.1.27
   H(+) + NADH(2-) + pyruvate <-> (S)-lactate + NAD(+)  (intracellular)
   Genes: CCDC5079_0645 or CCDC5079_1729
   KEGG R00703

21. ATP:D-fructose-6-phosphate 1-phosphotransferase (MNXR39694_i), EC 2.7.1.11
   H(+) + D-fructofuranose 1,6-bisphosphate(4-) + ADP <-> ATP + beta-D-fructofuranose 6-phosphate(2-)  (intracellular)
   Genes: CCDC5079_1877 or CCDC5079_2765 or CCDC5079_1016
   KEGG R00756, R04779

22. D-Fructose-1,6-bisphosphate 1-phosphohydrolase (MNXR39683_i), EC 3.1.3.11
   H2O + D-fructofuranose 1,6-bisphosphate(4-) <-> beta-D-fructofuranose 6-phosphate(2-) + phosphate  (intracellular)
   Genes: CCDC5079_1016 or CCDC5079_1877 or CCDC5079_2765
   KEGG R00762, R04780

23. alpha-D-Glucose 6-phosphate ketol-isomerase (MNXR35757_i), EC 5.3.1.9
   beta-D-fructofuranose 6-phosphate(2-) <-> alpha-D-glucose 6-phosphate(2-)  (intracellular)
   Genes: CCDC5079_0874
   KEGG R02740

24. alpha-D-Glucose 1-phosphate 1,6-phosphomutase (MNXR34277_i), EC 5.4.2.10, 5.4.2.2, 5.4.2.5, 5.4.2.6, 5.4.2.8
   alpha-D-glucose 6-phosphate(2-) <-> alpha-D-glucose 1-phosphate(2-)  (intracellular)
   Genes: CCDC5079_2824
   KEGG R00959

25. alpha-D-Glucose 6-phosphate ketol-isomerase (MNXR6501_i), EC 5.1.3.15, 5.3.1.9
   alpha-D-glucose 6-phosphate(2-) <-> beta-D-glucose 6-phosphate(2-)  (intracellular)
   Genes: CCDC5079_0874
   KEGG R02739

26. D-glucose-6-phosphate aldose-ketose-isomerase (MNXR31472_i), EC 5.3.1.9
   beta-D-fructofuranose 6-phosphate(2-) <-> beta-D-glucose 6-phosphate(2-)  (intracellular)
   Genes: CCDC5079_0874
   KEGG R00771, R03321

27. ATP:beta-D-glucose 6-phosphotransferase (MNXR5673_i), EC 2.7.1.1, 2.7.1.2
   H(+) + beta-D-glucose 6-phosphate(2-) + ADP <-> beta-D-glucose + ATP  (intracellular)
   Genes: CCDC5079_0607 or CCDC5079_2483
   KEGG R01600

28. Polyphosphate:D-glucose 6-phosphotransferase (MNXR14975_i), EC 2.7.1.63
   beta-D-glucose + an oligophosphate <-> an oligophosphate + beta-D-glucose 6-phosphate(2-)  (intracellular)
   Genes: CCDC5079_2483 or CCDC5079_0607
   KEGG R02187

29. Polyphosphate:D-glucose 6-phosphotransferase (MNXR14977_i), EC 2.7.1.63
   an oligophosphate + alpha-D-glucose <-> an oligophosphate + alpha-D-glucose 6-phosphate(2-)  (intracellular)
   Genes: CCDC5079_2483 or CCDC5079_0607
   KEGG R02189

30. ATP:alpha-D-glucose 6-phosphotransferase (MNXR14890_i), EC 2.7.1.1, 2.7.1.2
   H(+) + alpha-D-glucose 6-phosphate(2-) + ADP <-> ATP + alpha-D-glucose  (intracellular)
   Genes: CCDC5079_0607 or CCDC5079_2483
   KEGG R01786

31. alpha-D-Glucose 6-phosphate phosphohydrolase (MNXR14892_i), EC 3.1.3.9
   H2O + alpha-D-glucose 6-phosphate(2-) <-> phosphate + alpha-D-glucose  (intracellular)
   Genes: CCDC5079_0607 or CCDC5079_2483
   KEGG R01788

32. ADP:D-glucose 6-phosphotransferase (MNXR18584_i), EC 2.7.1.147
   H(+) + AMP + alpha-D-glucose 6-phosphate(2-) <-> ADP + alpha-D-glucose  (intracellular)
   Genes: CCDC5079_0607 or CCDC5079_2483
   KEGG R09085

33. ADP:D-glucose 6-phosphotransferase (MNXR18585_i), EC 2.7.1.147
   H(+) + AMP + beta-D-glucose 6-phosphate(2-) <-> beta-D-glucose + ADP  (intracellular)
   Genes: CCDC5079_0607 or CCDC5079_2483
   KEGG R09086

34. ADP:D-fructose-6-phosphate 1-phosphotransferase (MNXR39702_i), EC 2.7.1.146
   H(+) + AMP + D-fructofuranose 1,6-bisphosphate(4-) <-> ADP + beta-D-fructofuranose 6-phosphate(2-)  (intracellular)
   Genes: CCDC5079_1016 or CCDC5079_1877 or CCDC5079_2765
   KEGG R05805, R09084

35. ATP:3-phospho-D-glycerate 1-phosphotransferase (MNXR4189_i), EC 2.7.2.3
   3-phosphonato-D-glyceroyl phosphate(4-) + ADP <-> 3-phospho-D-glycerate + ATP  (intracellular)
   Genes: CCDC5079_1334
   KEGG R01512

36. Acetate:CoA ligase (AMP-forming) (MNXR453_i), EC 6.2.1.1
   diphosphate(3-) + AMP + acetyl-CoA(4-) <-> CoA + acetate + ATP  (intracellular)
   Genes: CCDC5079_3397
   KEGG R00235

37. Acetate:CoA ligase (ADP-forming) (MNXR9724_i), EC 6.2.1.13
   CoA + acetate + ATP <-> acetyl-CoA(4-) + ADP + phosphate  (intracellular)
   Genes: CCDC5079_3397
   KEGG R00229

Genes: CCDC5079_0339, CCDC5079_0704, CCDC5079_1719, CCDC5079_2842, CCDC5079_0778, CCDC5079_2078, CCDC5079_2300, CCDC5079_2301, CCDC5079_1678, CCDC5079_2757, CCDC5079_2758, CCDC5079_3212, CCDC5079_3247, CCDC5079_0434, CCDC5079_0735, CCDC5079_2299, CCDC5079_3051, CCDC5079_1494, CCDC5079_2258, CCDC5079_0946, CCDC5079_0458, CCDC5079_2065, CCDC5079_2237, CCDC5079_2966, CCDC5079_3567, CCDC5079_1333, CCDC5079_1335, CCDC5079_1877, CCDC5079_2765, CCDC5079_1016, CCDC5079_0874, CCDC5079_2824, CCDC5079_0607, CCDC5079_2483, CCDC5079_2050, CCDC5079_2264, CCDC5079_2265, CCDC5079_1334, CCDC5079_0196, CCDC5079_3397, CCDC5079_0645, CCDC5079_1729